Pyruvate metabolism in an organism or community that the file does not name
Subsystem of SRR9220376.asm1 (Gibbons-Lab/2021_microbiome_course_data), a genome-scale metabolic model of an organism or community that the file does not name. It holds 11 reactions and 13 genes.
The model file names no subsystems; reactions are grouped by the subsystem or pathway that their identifiers have in BiGG, VMH, KEGG or MetaCyc, so a group may be only a fragment of its pathway.

reaction | equation | compartment | EC | gene rule | PMID
ACKr: Acetate kinase | Acetate + ATP <-> Acetyl phosphate + ADP | cytosol | 2.7.2.1, 2.7.2.15 | k141_10_281 or k141_10_477 | -
PTAr: Phosphotransacetylase | Acetyl-CoA + Phosphate <-> Acetyl phosphate + CoA | cytosol | 2.3.1.8 | k141_10_282 | -
ALCD22_L: Alcohol dehydrogenase (L-lactaldehyde) | L-Lactaldehyde + NAD+ <-> H+ + Methylglyoxal + NADH | cytosol | 1.1.1.21, 1.1.1.6, 1.1.1.78 | k141_10_153 | -
ALR3: Aldose reductase (acetol) | Acetol cytosol + H+ + NADPH -> (S)-Propane-1,2-diol + NADP+ | cytosol | - | k141_19_157 or k141_8_108 | -
LacR: Lactate racemase | L-Lactate <-> D-Lactate | cytosol | 5.1.2.1 | k141_14_132 | -
LDH_D: D-lactate dehydrogenase | D-Lactate + NAD+ <-> H+ + NADH + Pyruvate | cytosol | 1.1.1.28 | k141_19_145 | -
PFL: Pyruvate formate lyase | CoA + Pyruvate -> Acetyl-CoA + Formate | cytosol | 2.3.1.54 | k141_11_102 or (k141_11_101 and k141_11_102) | -
ACALD: Acetaldehyde dehydrogenase (acetylating) | Acetaldehyde + CoA + NAD+ <-> Acetyl-CoA + H+ + NADH | cytosol | 1.2.1.10 | k141_10_487 or k141_19_157 | -
NAabcO: Sodium transport out via ABC system | ATP [cytosol] + H2O [cytosol] + Sodium [cytosol] -> ADP [cytosol] + H+ [cytosol] + Sodium [extracellular space] + Phosphate [cytosol] | several | 3.6.3.15, 3.6.3.7 | k141_14_202 | -
ALCD2ir: Alcohol dehydrogenase  reverse rxn  acetaldehyde   ethanol | Acetaldehyde + H+ + NADH <-> Ethanol + NAD+ | cytosol | 1.1.1.1, 1.1.1.71 | k141_10_153 or k141_19_246 | -
ALCD2x: Alcohol dehydrogenase (ethanol) | Ethanol + NAD+ <-> Acetaldehyde + H+ + NADH | cytosol | 1.1.1.1, 1.1.1.71 | k141_10_153 or k141_10_487 or k141_19_157 or k141_19_246 | -